Megasphaera_elsdenii (ChildrenGutMicrobialGEMs): D-Glutamine and D-glutamate metabolism
Organism: Megasphaera elsdenii
3 reactions.

reaction | equation | compartment | EC | gene rule | PMID
L-Glutamate racemase | L-Glutamate <-> D-Glutamate | cyrosol | 5.1.1.3 | - | -
UDP-N-acetylmuramoyl-L-alanine:D-glutamate ligase(ADP-forming) | ATP + D-Glutamate + UDP-N-acetylmuramoyl-L-alanine -> H+ + ADP + Phosphate + UDP-N-acetylmuramoyl-L-alanyl-D-glutamate | cyrosol | 6.3.2.9 | - | -
UDP-N-acetylmuramate:L-alanine ligase (ADP-forming) | ATP + L-Alanine + UDP-MurNAc -> H+ + ADP + Phosphate + UDP-N-acetylmuramoyl-L-alanine | cyrosol | 6.3.2.8 | - | -